Ascorbate and aldarate metabolism - Salmonella enterica subsp. enterica serovar Typhimurium ST4/74
KEGG pathway seb00053
Organism: Salmonella enterica subsp. enterica serovar Typhimurium ST4/74 (Prokaryotes > Bacteria > Enterobacteria > Salmonella)
Genes are placed on KEGG's reference pathway by orthology. The organism may not use every step.
Class: Metabolism > Carbohydrate metabolism

Ascorbate degradation, ascorbate => D-xylulose-5P (module M00550, complete in this genome)
1. Ascorbate => L-Ascorbate 6-phosphate. Protein N(pi)-phospho-L-histidine + Ascorbate <=> Protein histidine + L-Ascorbate 6-phosphate (R07671, EC 2.7.1.194). Catalysed by ascorbate PTS system EIIA or EIIAB component: STM474_2441, ptxA (STM474_4582); ascorbate PTS system EIIB component: STM474_0909, STM474_2440, sgaB (STM474_4581); ascorbate PTS system EIIC component: ulaA (STM474_0908), ulaA (STM474_2439), ulaA (STM474_4580).
2. L-Ascorbate 6-phosphate => 3-Dehydro-L-gulonate 6-phosphate. L-Ascorbate 6-phosphate + H2O <=> 3-Dehydro-L-gulonate 6-phosphate (R07677, EC 3.1.1.-). Catalysed by L-ascorbate 6-phosphate lactonase: ulag (STM474_4579).
3. 3-Dehydro-L-gulonate 6-phosphate => L-Xylulose 5-phosphate. 3-Dehydro-L-gulonate 6-phosphate + H+ <=> L-Xylulose 5-phosphate + CO2 (R07125, EC 4.1.1.85). Catalysed by 3-dehydro-L-gulonate-6-phosphate decarboxylase: sgbH (STM474_3847), ulad (STM474_4583).
4. L-Xylulose 5-phosphate => L-Ribulose 5-phosphate. L-Ribulose 5-phosphate <=> L-Xylulose 5-phosphate (R03244, EC 5.1.3.22). Catalysed by L-ribulose-5-phosphate 3-epimerase: sgbU (STM474_3848), sgaU (STM474_4584).
5. L-Ribulose 5-phosphate <=> D-Xylulose 5-phosphate (R05850, EC 5.1.3.4). Catalysed by L-ribulose-5-phosphate 4-epimerase: araD (STM474_0104), sgbE (STM474_3849), sgaE (STM474_4585).

Further reactions
- UDP-glucose => UDP-glucuronate. UDP-glucose + H2O + 2 NAD+ <=> UDP-glucuronate + 2 NADH + 2 H+ (R00286, EC 1.1.1.22). Catalysed by UDPglucose 6-dehydrogenase: udg (STM474_2165).
- D-Glucarate <=> 5-Dehydro-4-deoxy-D-glucarate. D-Glucarate <=> 5-Dehydro-4-deoxy-D-glucarate + H2O (R02752, EC 4.2.1.40). Catalysed by glucarate dehydratase: gudD (STM474_3105).
- 5-Dehydro-4-deoxy-D-glucarate <=> 2-Hydroxy-3-oxopropanoate + Pyruvate. 5-Dehydro-4-deoxy-D-glucarate <=> Pyruvate + 2-Hydroxy-3-oxopropanoate (R02754, EC 4.1.2.20). Catalysed by 2-dehydro-3-deoxyglucarate aldolase: garL (STM474_3406).
- 2-Hydroxy-3-oxopropanoate + Pyruvate <=> 2-Dehydro-3-deoxy-D-glucarate (R03277, EC 4.1.2.20). Catalysed by 2-dehydro-3-deoxyglucarate aldolase: garL.
- D-Glucarate <=> 2-Dehydro-3-deoxy-D-glucarate. D-Glucarate <=> 2-Dehydro-3-deoxy-D-glucarate + H2O (R08056, EC 4.2.1.40). Catalysed by glucarate dehydratase: gudD.
- 3-Dehydro-L-gulonate <=> (4R,5S)-4,5,6-Trihydroxy-2,3-dioxohexanoate. 3-Dehydro-L-gulonate + NAD+ <=> (4R,5S)-4,5,6-Trihydroxy-2,3-dioxohexanoate + NADH + H+ (R02637, EC 1.1.1.130). Catalysed by 3-dehydro-L-gulonate 2-dehydrogenase: yiaK (STM474_3840).
- 3-Dehydro-L-gulonate <=> (4R,5S)-4,5,6-Trihydroxy-2,3-dioxohexanoate. 3-Dehydro-L-gulonate + NADP+ <=> (4R,5S)-4,5,6-Trihydroxy-2,3-dioxohexanoate + NADPH + H+ (R02639, EC 1.1.1.130). Catalysed by 3-dehydro-L-gulonate 2-dehydrogenase: yiaK.
- D-Galactarate <=> 5-Dehydro-4-deoxy-D-glucarate. D-Galactarate <=> 5-Dehydro-4-deoxy-D-glucarate + H2O (R05608, EC 4.2.1.42). Catalysed by galactarate dehydratase: garD (STM474_3407); L-talarate/galactarate dehydratase: STM474_3870.
- 3-Dehydro-L-gulonate => 3-Dehydro-L-gulonate 6-phosphate. 3-Dehydro-L-gulonate + ATP <=> 3-Dehydro-L-gulonate 6-phosphate + ADP (R07127, EC 2.7.1.53). Catalysed by L-xylulokinase: lyxK (STM474_3846).

Compounds on the reference map, across all species
Pyruvate; 2-Oxoglutarate; UDP-glucose; Ascorbate; GDP-mannose; myo-Inositol; UDP-glucuronate; D-Glucuronate; D-Arabinose; D-Xylulose 5-phosphate; L-Arabinose; D-Galacturonate; 2,5-Dioxopentanoate; L-Arabinonate; D-Tagaturonate; UDP-D-galacturonate; 3-Dehydro-L-gulonate; D-Arabinono-1,4-lactone; 5-Dehydro-4-deoxy-D-glucarate; 2-Dehydro-3-deoxy-L-arabinonate; L-Gulonate; D-Glucarate; D-Arabinonate; D-Galactarate; L-Gulono-1,4-lactone; Monodehydroascorbate; L-Ribulose 5-phosphate; L-Arabinono-1,4-lactone; L-Galactono-1,4-lactone; 2-Hydroxy-3-oxopropanoate; Threonate; L-Galactose; GDP-L-galactose; D-Glucuronolactone; beta-D-Glucuronoside; 3-Dehydro-L-threonate; L-xylo-Hexulonolactone; L-Xylulose 5-phosphate; 2-Dehydro-3-deoxy-D-xylonate; 2-Dehydro-3-deoxy-D-glucarate; 1-Phospho-alpha-D-galacturonate; (4R,5S)-4,5,6-Trihydroxy-2,3-dioxohexanoate; D-Glucuronate 1-phosphate; L-Xylonate; L-Lyxonate; Dehydroascorbate; Dehydro-D-arabinono-1,4-lactone; 3-Dehydro-L-gulonate 6-phosphate; L-Gulose; L-Gulose 1-phosphate; GDP-L-gulose; beta-L-Galactose 1-phosphate; L-Galactonate; L-Ascorbate 6-phosphate; D-Galactaro-1,5-lactone; D-Galactaro-1,4-lactone; L-Galactono-1,5-lactone

Modules complete in this genome
- Ascorbate degradation, ascorbate => D-xylulose-5P (M00550)

Related pathways
- Citrate cycle (TCA cycle); Pentose and glucuronate interconversions; Fructose and mannose metabolism; Amino sugar and nucleotide sugar metabolism; Glyoxylate and dicarboxylate metabolism
